metaCycRxns (SysBioChalmers/RAVEN): dTDP-L-rhamnose biosynthesis
Organism: an organism or community that the file does not name
4 reactions.

1. dTTP:alpha-D-glucose-1-phosphate thymidylyltransferase (DTDPGLUCOSEPP-RXN), EC 2.7.7.24
   Glucose-1-phosphate + H+ + TTP => dTDPglucose + PPi

2. dTDPglucose 4,6-hydro-lyase (DTDPGLUCDEHYDRAT-RXN), EC 4.2.1.46
   dTDPglucose => dTDP-4-oxo-6-deoxy-D-glucose + H2O

3. dTDP-4-dehydro-6-deoxy-D-glucose 3,5-epimerase (DTDPDEHYDRHAMEPIM-RXN), EC 5.1.3.13
   dTDP-4-oxo-6-deoxy-D-glucose => dTDP-4-oxo-L-rhamnose

4. dTDP-6-deoxy-L-mannose:NADP+ 4-oxidoreductase (DTDPDEHYRHAMREDUCT-RXN), EC 1.1.1.133
   dTDP-rhamnose + NADP <=> dTDP-4-oxo-L-rhamnose + NADPH + H+